One subsystem of EMBL GEMs Nigerium massiliense SIT5, a genome-scale metabolic model of Nigerium massiliense SIT5: 33 reactions and 10 genes.
The model file names no subsystems; reactions are grouped by the subsystem or pathway that their identifiers have in BiGG, VMH, KEGG or MetaCyc, so a group may be only a fragment of its pathway.

- Calcium [cytosol] + Sodium [periplasm] <-> Sodium [cytosol] + Calcium [periplasm]. Calcium / sodium antiporter (1:1), no gene assigned.
- H+ [cytosol] + 2 Chloride [periplasm] -> 2 Chloride [cytosol] + H+ [periplasm]. Chloride transport out via proton antiport (2:1) (periplasm), no gene assigned.
- ATP [cytosol] + Co2+ [cytosol] + H2O [cytosol] -> ADP [cytosol] + H+ [cytosol] + Phosphate [cytosol] + Co2+ [periplasm]. Cobalt (Co+2) ABC transporter (periplasm), encoded by WP_040158799.1.
- Co2+ [cytosol] + H+ [periplasm] -> H+ [cytosol] + Co2+ [periplasm]. Cobalt (Co+2) transport out via proton antiport (periplasm), encoded by WP_040158793.1 or WP_052462400.1.
- 4 Cu+ + 4 H+ + O2 -> 4 Cu2+ + 2 H2O in the periplasm. Cuprous Oxidase (Cu+1) (EC 1.16.3), encoded by WP_082034723.1.
- ATP [cytosol] + Cu2+ [cytosol] + H2O [cytosol] -> ADP [cytosol] + H+ [cytosol] + Phosphate [cytosol] + Cu2+ [periplasm]. Copper (Cu+2) ABC transporter (periplasm) (EC 3.6.3.4), encoded by WP_040158799.1.
- Enterochelin + UDPglucose -> H+ + UDP + Enterobactin monoglycosylated in the cytosol. Glycosyl transferase, no gene assigned.
- UDPglucose + Enterobactin monoglycosylated -> H+ + UDP + Salmochelin-S4 in the cytosol. Glycosyl transferase, no gene assigned.
- Enterochelin [periplasm] + H+ [periplasm] -> H+ [cytosol] + Enterochelin [extracellular space]. Enterochelin transport (secretion periplasm), no gene assigned.
- ATP [cytosol] + H2O [cytosol] + Hg2+ [cytosol] -> ADP [cytosol] + H+ [cytosol] + Phosphate [cytosol] + Hg2+ [periplasm]. Mercury (Hg+2) ABC transporter (periplasm), encoded by WP_040158799.1.
- Hg2+ [cytosol] + H+ [periplasm] -> H+ [cytosol] + Hg2+ [periplasm]. Mercury (Hg+2) transport out via proton antiport (periplasm), encoded by WP_052462400.1.
- 2 H+ [cytosol] + Magnesium [periplasm] <-> Magnesium [cytosol] + 2 H+ [periplasm]. Magnesium (Mg+2) transport in/out via proton antiport (periplasm), no gene assigned.
- Mn2+ [cytosol] + H+ [periplasm] -> H+ [cytosol] + Mn2+ [periplasm]. Manganese (Mn+2) transport out via proton antiport (periplasm), encoded by WP_040158793.1 or WP_052462400.1.
- Sodium [cytosol] + H+ [periplasm] -> H+ [cytosol] + Sodium [periplasm]. Sodium transport out via proton antiport (cytoplasm to periplasm), encoded by WP_040163463.1.
- Ammonium [periplasm] <-> Ammonium [cytosol]. Ammonia reversible transport (periplasm), spontaneous (no gene).
- ATP [cytosol] + H2O [cytosol] + Nickel [cytosol] -> ADP [cytosol] + H+ [cytosol] + Phosphate [cytosol] + Nickel [periplasm]. Nickle (Ni+2) ABC transporter (periplasm) (EC 3.6.3.24), encoded by WP_040158799.1.
- Nickel [cytosol] + H+ [periplasm] -> H+ [cytosol] + Nickel [periplasm]. Nickle (Ni+2) transport out via proton antiport (periplasm), encoded by WP_040158793.1 or WP_052462400.1.
- Nitrite [cytosol] + Nitrate [periplasm] -> Nitrate [cytosol] + Nitrite [periplasm]. Nitrate transport in via nitrite antiport (periplasm), no gene assigned.
- O2 [periplasm] <-> O2 [cytosol]. O2 transport via diffusion (periplasm), spontaneous (no gene).
- H+ [periplasm] + Salmochelin-S4 [periplasm] -> H+ [cytosol] + Salmochelin-S4 [extracellular space]. Salmochelin S4 transport secretion periplasm, no gene assigned.
- H+ [periplasm] + Sulfate [periplasm] -> H+ [cytosol] + Sulfate [cytosol]. Sulfate transport in via proton symport (periplasm to cytoplasm), no gene assigned.
- ATP [cytosol] + Cadmium [cytosol] + H2O [cytosol] -> ADP [cytosol] + H+ [cytosol] + Phosphate [cytosol] + Cadmium [periplasm]. Cadmium (Cd+2) ABC transporter (periplasm) (EC 3.6.3.46), encoded by WP_040158799.1.
- Cadmium [periplasm] -> Cadmium [cytosol]. Cadmium (+2) transport in via permease (no H+), no gene assigned.
- Cadmium [cytosol] + H+ [periplasm] -> H+ [cytosol] + Cadmium [periplasm]. Cadmium (Cd+2) transport out via proton antiport (periplasm), encoded by WP_040158793.1 or WP_052462400.1.
- ATP [cytosol] + H2O [cytosol] + Fe2+ [periplasm] -> ADP [cytosol] + Fe2+ [cytosol] + H+ [cytosol] + Phosphate [cytosol]. Iron (II) transport via ABC system (periplasm), encoded by WP_040160948.1 or WP_040161491.1.
- Fe2+ [cytosol] + H+ [periplasm] -> H+ [cytosol] + Fe2+ [periplasm]. Iron (Fe+2) transport out via proton antiport (periplasm), encoded by WP_052462400.1.
- Fe2+ [periplasm] + H+ [periplasm] -> Fe2+ [cytosol] + H+ [cytosol]. Iron (II) transport in via proton symport (periplasm), encoded by WP_082034416.1.
- 4 Fe2+ + 4 H+ + O2 -> 4 Fe3+ + 2 H2O in the periplasm. Ferroxidase (EC 1.16.3.1), encoded by WP_082034723.1.
- H+ [periplasm] + Potassium [periplasm] -> H+ [cytosol] + Potassium [cytosol]. Potassium transport in via proton symport (periplasm), encoded by WP_040160544.1 or WP_082034728.1.
- Potassium [cytosol] + H+ [periplasm] -> H+ [cytosol] + Potassium [periplasm]. Potassium transport out via proton antiport (periplasm), encoded by WP_040160544.1.
- ATP [cytosol] + H2O [cytosol] + Zinc [cytosol] -> ADP [cytosol] + H+ [cytosol] + Phosphate [cytosol] + Zinc [periplasm]. Zinc (Zn+2) ABC transporter, efflux (periplasm) (EC 3.6.3.5), encoded by WP_040158799.1.
- Zinc [periplasm] -> Zinc [cytosol]. Zinc transport in via permease (no H+), no gene assigned.
- Zinc [cytosol] + H+ [periplasm] -> H+ [cytosol] + Zinc [periplasm]. Zinc (Zn+2) transport out via proton antiport (periplasm), encoded by WP_040158793.1 or WP_052462400.1.

Genes: WP_040158799.1, WP_040158793.1, WP_052462400.1, WP_082034723.1, WP_040160948.1, WP_040161491.1, WP_082034416.1, WP_040160544.1, WP_082034728.1, WP_040163463.1

Subsystem: Inorganic Ion Transport and Metabolism